Post-synaptic neuron GSMM (SchroederLabWSU/ecMMU1868-TPS): Transport, extracellular (part 34 of 39)
Organism: Mus musculus
6163 reactions and 291 genes.

5294. Transport of 1-Eicosadienoylglycerophosphocholine (Delta 11, 14)
   Adenosine Triphosphate [cytoplasm] + Water [cytoplasm] + 1-Eicosadienoylglycerophosphocholine (Delta 11,14) [cytoplasm] + 0.215433 prot_A0A494B9Z8 [cytoplasm] => Adenosine Diphosphate [cytoplasm] + Proton [cytoplasm] + 1-Eicosadienoylglycerophosphocholine (Delta 11,14) [extracellular] + Orthophosphate [cytoplasm]
   Genes: Atp8b1

5295. Transport of 1-Eicosadienoylglycerophosphocholine (Delta 11, 14)
   Adenosine Triphosphate [cytoplasm] + Water [cytoplasm] + 1-Eicosadienoylglycerophosphocholine (Delta 11,14) [cytoplasm] + 0.426654 prot_E9Q114 [cytoplasm] => Adenosine Diphosphate [cytoplasm] + Proton [cytoplasm] + 1-Eicosadienoylglycerophosphocholine (Delta 11,14) [extracellular] + Orthophosphate [cytoplasm]
   Genes: Atp8b2

5296. Transport of 1-Eicosadienoylglycerophosphocholine (Delta 11, 14)
   Adenosine Triphosphate [cytoplasm] + Water [cytoplasm] + 1-Eicosadienoylglycerophosphocholine (Delta 11,14) [cytoplasm] + 0.483709 prot_A0A140LHF0 [cytoplasm] => Adenosine Diphosphate [cytoplasm] + Proton [cytoplasm] + 1-Eicosadienoylglycerophosphocholine (Delta 11,14) [extracellular] + Orthophosphate [cytoplasm]
   Genes: Atp10a

5297. Transport of 1-Eicosatrienoylglycerophosphocholine (Delta 11, 14, 17)
   Adenosine Triphosphate [cytoplasm] + Water [cytoplasm] + 1-Eicosatrienoylglycerophosphocholine (Delta 11, 14, 17) [cytoplasm] + 0.446847 prot_Q3TN75 [cytoplasm] => Adenosine Diphosphate [cytoplasm] + Proton [cytoplasm] + 1-Eicosatrienoylglycerophosphocholine (Delta 11, 14, 17) [extracellular] + Orthophosphate [cytoplasm]
   Genes: Abcb4

5298. Transport of 1-Eicosatrienoylglycerophosphocholine (Delta 11, 14, 17), Vescicular
   1-Eicosatrienoylglycerophosphocholine (Delta 11, 14, 17) [extracellular] => 1-Eicosatrienoylglycerophosphocholine (Delta 11, 14, 17) [cytoplasm]

5299. Transport of 1-Eicosatrienoylglycerophosphocholine (Delta 11, 14, 17)
   Adenosine Triphosphate [cytoplasm] + Water [cytoplasm] + 1-Eicosatrienoylglycerophosphocholine (Delta 11, 14, 17) [cytoplasm] + 4.98752 prot_Q8BPY1 [cytoplasm] => Adenosine Diphosphate [cytoplasm] + Proton [cytoplasm] + 1-Eicosatrienoylglycerophosphocholine (Delta 11, 14, 17) [extracellular] + Orthophosphate [cytoplasm]
   Genes: Abca1

5300. Transport of 1-Eicosatrienoylglycerophosphocholine (Delta 11, 14, 17)
   Adenosine Triphosphate [cytoplasm] + Water [cytoplasm] + 1-Eicosatrienoylglycerophosphocholine (Delta 11, 14, 17) [cytoplasm] + 0.215433 prot_A0A494B9Z8 [cytoplasm] => Adenosine Diphosphate [cytoplasm] + Proton [cytoplasm] + 1-Eicosatrienoylglycerophosphocholine (Delta 11, 14, 17) [extracellular] + Orthophosphate [cytoplasm]
   Genes: Atp8b1

5301. Transport of 1-Eicosatrienoylglycerophosphocholine (Delta 11, 14, 17)
   Adenosine Triphosphate [cytoplasm] + Water [cytoplasm] + 1-Eicosatrienoylglycerophosphocholine (Delta 11, 14, 17) [cytoplasm] + 0.426654 prot_E9Q114 [cytoplasm] => Adenosine Diphosphate [cytoplasm] + Proton [cytoplasm] + 1-Eicosatrienoylglycerophosphocholine (Delta 11, 14, 17) [extracellular] + Orthophosphate [cytoplasm]
   Genes: Atp8b2

5302. Transport of 1-Eicosatrienoylglycerophosphocholine (Delta 11, 14, 17)
   Adenosine Triphosphate [cytoplasm] + Water [cytoplasm] + 1-Eicosatrienoylglycerophosphocholine (Delta 11, 14, 17) [cytoplasm] + 0.483709 prot_A0A140LHF0 [cytoplasm] => Adenosine Diphosphate [cytoplasm] + Proton [cytoplasm] + 1-Eicosatrienoylglycerophosphocholine (Delta 11, 14, 17) [extracellular] + Orthophosphate [cytoplasm]
   Genes: Atp10a

5303. Transport of 1-Heptadecanoylglycerophosphocholine
   Adenosine Triphosphate [cytoplasm] + Water [cytoplasm] + 1-Heptadecanoylglycerophosphocholine [cytoplasm] + 5.25585 prot_Q3TN75 [cytoplasm] => Adenosine Diphosphate [cytoplasm] + Proton [cytoplasm] + 1-Heptadecanoylglycerophosphocholine [extracellular] + Orthophosphate [cytoplasm]
   Genes: Abcb4

5304. Transport of 1-Heptadecanoylglycerophosphocholine, Vescicular
   1-Heptadecanoylglycerophosphocholine [extracellular] => 1-Heptadecanoylglycerophosphocholine [cytoplasm]

5305. Transport of 1-Heptadecanoylglycerophosphocholine
   Adenosine Triphosphate [cytoplasm] + Water [cytoplasm] + 1-Heptadecanoylglycerophosphocholine [cytoplasm] + 39.5797 prot_Q8BPY1 [cytoplasm] => Adenosine Diphosphate [cytoplasm] + Proton [cytoplasm] + 1-Heptadecanoylglycerophosphocholine [extracellular] + Orthophosphate [cytoplasm]
   Genes: Abca1

5306. Transport of 1-Heptadecanoylglycerophosphocholine
   Adenosine Triphosphate [cytoplasm] + Water [cytoplasm] + 1-Heptadecanoylglycerophosphocholine [cytoplasm] + 0.358538 prot_A0A494B9Z8 [cytoplasm] => Adenosine Diphosphate [cytoplasm] + Proton [cytoplasm] + 1-Heptadecanoylglycerophosphocholine [extracellular] + Orthophosphate [cytoplasm]
   Genes: Atp8b1

5307. Transport of 1-Heptadecanoylglycerophosphocholine
   Adenosine Triphosphate [cytoplasm] + Water [cytoplasm] + 1-Heptadecanoylglycerophosphocholine [cytoplasm] + 0.0306801 prot_E9Q114 [cytoplasm] => Adenosine Diphosphate [cytoplasm] + Proton [cytoplasm] + 1-Heptadecanoylglycerophosphocholine [extracellular] + Orthophosphate [cytoplasm]
   Genes: Atp8b2

5308. Transport of 1-Heptadecanoylglycerophosphocholine
   Adenosine Triphosphate [cytoplasm] + Water [cytoplasm] + 1-Heptadecanoylglycerophosphocholine [cytoplasm] + 31.3017 prot_A0A140LHF0 [cytoplasm] => Adenosine Diphosphate [cytoplasm] + Proton [cytoplasm] + 1-Heptadecanoylglycerophosphocholine [extracellular] + Orthophosphate [cytoplasm]
   Genes: Atp10a

5309. Transport of 1-Linoleoylglycerophosphocholine (Delta 9, 12)
   Adenosine Triphosphate [cytoplasm] + Water [cytoplasm] + 1-Linoleoylglycerophosphocholine (Delta 9,12) [cytoplasm] + 0.446847 prot_Q3TN75 [cytoplasm] => Adenosine Diphosphate [cytoplasm] + Proton [cytoplasm] + 1-Linoleoylglycerophosphocholine (Delta 9,12) [extracellular] + Orthophosphate [cytoplasm]
   Genes: Abcb4

5310. Transport of 1-Linoleoylglycerophosphocholine (Delta 9, 12), Vescicular
   1-Linoleoylglycerophosphocholine (Delta 9,12) [extracellular] => 1-Linoleoylglycerophosphocholine (Delta 9,12) [cytoplasm]

5311. Transport of 1-Linoleoylglycerophosphocholine (Delta 9, 12)
   Adenosine Triphosphate [cytoplasm] + Water [cytoplasm] + 1-Linoleoylglycerophosphocholine (Delta 9,12) [cytoplasm] + 4.98752 prot_Q8BPY1 [cytoplasm] => Adenosine Diphosphate [cytoplasm] + Proton [cytoplasm] + 1-Linoleoylglycerophosphocholine (Delta 9,12) [extracellular] + Orthophosphate [cytoplasm]
   Genes: Abca1

5312. Transport of 1-Linoleoylglycerophosphocholine (Delta 9, 12)
   Adenosine Triphosphate [cytoplasm] + Water [cytoplasm] + 1-Linoleoylglycerophosphocholine (Delta 9,12) [cytoplasm] + 0.215433 prot_A0A494B9Z8 [cytoplasm] => Adenosine Diphosphate [cytoplasm] + Proton [cytoplasm] + 1-Linoleoylglycerophosphocholine (Delta 9,12) [extracellular] + Orthophosphate [cytoplasm]
   Genes: Atp8b1

5313. Transport of 1-Linoleoylglycerophosphocholine (Delta 9, 12)
   Adenosine Triphosphate [cytoplasm] + Water [cytoplasm] + 1-Linoleoylglycerophosphocholine (Delta 9,12) [cytoplasm] + 0.426654 prot_E9Q114 [cytoplasm] => Adenosine Diphosphate [cytoplasm] + Proton [cytoplasm] + 1-Linoleoylglycerophosphocholine (Delta 9,12) [extracellular] + Orthophosphate [cytoplasm]
   Genes: Atp8b2

5314. Transport of 1-Linoleoylglycerophosphocholine (Delta 9, 12)
   Adenosine Triphosphate [cytoplasm] + Water [cytoplasm] + 1-Linoleoylglycerophosphocholine (Delta 9,12) [cytoplasm] + 0.483709 prot_A0A140LHF0 [cytoplasm] => Adenosine Diphosphate [cytoplasm] + Proton [cytoplasm] + 1-Linoleoylglycerophosphocholine (Delta 9,12) [extracellular] + Orthophosphate [cytoplasm]
   Genes: Atp10a

5315. Transport of 1-Myristoylglycerophosphocholine
   Adenosine Triphosphate [cytoplasm] + Water [cytoplasm] + 1-Myristoylglycerophosphocholine [cytoplasm] + 5.43956 prot_Q3TN75 [cytoplasm] => Adenosine Diphosphate [cytoplasm] + Proton [cytoplasm] + 1-Myristoylglycerophosphocholine [extracellular] + Orthophosphate [cytoplasm]
   Genes: Abcb4

5316. Transport of 1-Myristoylglycerophosphocholine, Vescicular
   1-Myristoylglycerophosphocholine [extracellular] => 1-Myristoylglycerophosphocholine [cytoplasm]

5317. Transport of 1-Myristoylglycerophosphocholine
   Adenosine Triphosphate [cytoplasm] + Water [cytoplasm] + 1-Myristoylglycerophosphocholine [cytoplasm] + 37.1154 prot_Q8BPY1 [cytoplasm] => Adenosine Diphosphate [cytoplasm] + Proton [cytoplasm] + 1-Myristoylglycerophosphocholine [extracellular] + Orthophosphate [cytoplasm]
   Genes: Abca1

5318. Transport of 1-Myristoylglycerophosphocholine
   Adenosine Triphosphate [cytoplasm] + Water [cytoplasm] + 1-Myristoylglycerophosphocholine [cytoplasm] + 0.349585 prot_A0A494B9Z8 [cytoplasm] => Adenosine Diphosphate [cytoplasm] + Proton [cytoplasm] + 1-Myristoylglycerophosphocholine [extracellular] + Orthophosphate [cytoplasm]
   Genes: Atp8b1

5319. Transport of 1-Myristoylglycerophosphocholine
   Adenosine Triphosphate [cytoplasm] + Water [cytoplasm] + 1-Myristoylglycerophosphocholine [cytoplasm] + 0.0280931 prot_E9Q114 [cytoplasm] => Adenosine Diphosphate [cytoplasm] + Proton [cytoplasm] + 1-Myristoylglycerophosphocholine [extracellular] + Orthophosphate [cytoplasm]
   Genes: Atp8b2

5320. Transport of 1-Myristoylglycerophosphocholine
   Adenosine Triphosphate [cytoplasm] + Water [cytoplasm] + 1-Myristoylglycerophosphocholine [cytoplasm] + 32.1519 prot_A0A140LHF0 [cytoplasm] => Adenosine Diphosphate [cytoplasm] + Proton [cytoplasm] + 1-Myristoylglycerophosphocholine [extracellular] + Orthophosphate [cytoplasm]
   Genes: Atp10a

5321. Transport of 1-Pentadecanoylglycerophosphocholine, Sn1-Lpc (15:0)
   Adenosine Triphosphate [cytoplasm] + Water [cytoplasm] + Lysophosphatidylcholine pool, average acyl composition [cytoplasm] + 0.446847 prot_Q3TN75 [cytoplasm] => Adenosine Diphosphate [cytoplasm] + Proton [cytoplasm] + Lysophosphatidylcholine pool, average acyl composition [extracellular] + Orthophosphate [cytoplasm]
   Genes: Abcb4

5322. Transport of 1-Pentadecanoylglycerophosphocholine, Sn1-Lpc (15:0), Vescicular
   Lysophosphatidylcholine pool, average acyl composition [extracellular] => Lysophosphatidylcholine pool, average acyl composition [cytoplasm]

5323. Transport of 1-Pentadecanoylglycerophosphocholine, Sn1-Lpc (15:0)
   Adenosine Triphosphate [cytoplasm] + Water [cytoplasm] + Lysophosphatidylcholine pool, average acyl composition [cytoplasm] + 4.98752 prot_Q8BPY1 [cytoplasm] => Adenosine Diphosphate [cytoplasm] + Proton [cytoplasm] + Lysophosphatidylcholine pool, average acyl composition [extracellular] + Orthophosphate [cytoplasm]
   Genes: Abca1

5324. Transport of 1-Pentadecanoylglycerophosphocholine, Sn1-Lpc (15:0)
   Adenosine Triphosphate [cytoplasm] + Water [cytoplasm] + Lysophosphatidylcholine pool, average acyl composition [cytoplasm] + 0.215433 prot_A0A494B9Z8 [cytoplasm] => Adenosine Diphosphate [cytoplasm] + Proton [cytoplasm] + Lysophosphatidylcholine pool, average acyl composition [extracellular] + Orthophosphate [cytoplasm]
   Genes: Atp8b1

5325. Transport of 1-Pentadecanoylglycerophosphocholine, Sn1-Lpc (15:0)
   Adenosine Triphosphate [cytoplasm] + Water [cytoplasm] + Lysophosphatidylcholine pool, average acyl composition [cytoplasm] + 0.426654 prot_E9Q114 [cytoplasm] => Adenosine Diphosphate [cytoplasm] + Proton [cytoplasm] + Lysophosphatidylcholine pool, average acyl composition [extracellular] + Orthophosphate [cytoplasm]
   Genes: Atp8b2

5326. Transport of 1-Pentadecanoylglycerophosphocholine, Sn1-Lpc (15:0)
   Adenosine Triphosphate [cytoplasm] + Water [cytoplasm] + Lysophosphatidylcholine pool, average acyl composition [cytoplasm] + 0.483709 prot_A0A140LHF0 [cytoplasm] => Adenosine Diphosphate [cytoplasm] + Proton [cytoplasm] + Lysophosphatidylcholine pool, average acyl composition [extracellular] + Orthophosphate [cytoplasm]
   Genes: Atp10a

5327. Transport of 1-Octadeca-Trienoylglycerophosphocholine, Sn1-Lpc (18:3, Delta 6, 9, 12)
   Adenosine Triphosphate [cytoplasm] + Water [cytoplasm] + 1-Octadeca-Trienoylglycerophosphocholine, Sn1-Lpc (18:3, Delta 6, 9, 12) [cytoplasm] + 0.446847 prot_Q3TN75 [cytoplasm] => Adenosine Diphosphate [cytoplasm] + Proton [cytoplasm] + 1-Octadeca-Trienoylglycerophosphocholine, Sn1-Lpc (18:3, Delta 6, 9, 12) [extracellular] + Orthophosphate [cytoplasm]
   Genes: Abcb4

5328. Transport of 1-Octadeca-Trienoylglycerophosphocholine, Sn1-Lpc (18:3, Delta 6, 9, 12), Vescicular
   1-Octadeca-Trienoylglycerophosphocholine, Sn1-Lpc (18:3, Delta 6, 9, 12) [extracellular] => 1-Octadeca-Trienoylglycerophosphocholine, Sn1-Lpc (18:3, Delta 6, 9, 12) [cytoplasm]

5329. Transport of 1-Octadeca-Trienoylglycerophosphocholine, Sn1-Lpc (18:3, Delta 6, 9, 12)
   Adenosine Triphosphate [cytoplasm] + Water [cytoplasm] + 1-Octadeca-Trienoylglycerophosphocholine, Sn1-Lpc (18:3, Delta 6, 9, 12) [cytoplasm] + 4.98752 prot_Q8BPY1 [cytoplasm] => Adenosine Diphosphate [cytoplasm] + Proton [cytoplasm] + 1-Octadeca-Trienoylglycerophosphocholine, Sn1-Lpc (18:3, Delta 6, 9, 12) [extracellular] + Orthophosphate [cytoplasm]
   Genes: Abca1

5330. Transport of 1-Octadeca-Trienoylglycerophosphocholine, Sn1-Lpc (18:3, Delta 6, 9, 12)
   Adenosine Triphosphate [cytoplasm] + Water [cytoplasm] + 1-Octadeca-Trienoylglycerophosphocholine, Sn1-Lpc (18:3, Delta 6, 9, 12) [cytoplasm] + 0.215433 prot_A0A494B9Z8 [cytoplasm] => Adenosine Diphosphate [cytoplasm] + Proton [cytoplasm] + 1-Octadeca-Trienoylglycerophosphocholine, Sn1-Lpc (18:3, Delta 6, 9, 12) [extracellular] + Orthophosphate [cytoplasm]
   Genes: Atp8b1

5331. Transport of 1-Octadeca-Trienoylglycerophosphocholine, Sn1-Lpc (18:3, Delta 6, 9, 12)
   Adenosine Triphosphate [cytoplasm] + Water [cytoplasm] + 1-Octadeca-Trienoylglycerophosphocholine, Sn1-Lpc (18:3, Delta 6, 9, 12) [cytoplasm] + 0.426654 prot_E9Q114 [cytoplasm] => Adenosine Diphosphate [cytoplasm] + Proton [cytoplasm] + 1-Octadeca-Trienoylglycerophosphocholine, Sn1-Lpc (18:3, Delta 6, 9, 12) [extracellular] + Orthophosphate [cytoplasm]
   Genes: Atp8b2

5332. Transport of 1-Octadeca-Trienoylglycerophosphocholine, Sn1-Lpc (18:3, Delta 6, 9, 12)
   Adenosine Triphosphate [cytoplasm] + Water [cytoplasm] + 1-Octadeca-Trienoylglycerophosphocholine, Sn1-Lpc (18:3, Delta 6, 9, 12) [cytoplasm] + 0.483709 prot_A0A140LHF0 [cytoplasm] => Adenosine Diphosphate [cytoplasm] + Proton [cytoplasm] + 1-Octadeca-Trienoylglycerophosphocholine, Sn1-Lpc (18:3, Delta 6, 9, 12) [extracellular] + Orthophosphate [cytoplasm]
   Genes: Atp10a

5333. Transport of 1-Octadeca-Trienoylglycerophosphocholine, Sn1-Lpc (18:3, Delta 9, 12, 15)
   Adenosine Triphosphate [cytoplasm] + Water [cytoplasm] + 1-Octadeca-Trienoylglycerophosphocholine, Sn1-Lpc (18:3, Delta 9, 12, 15) [cytoplasm] + 0.446847 prot_Q3TN75 [cytoplasm] => Adenosine Diphosphate [cytoplasm] + Proton [cytoplasm] + 1-Octadeca-Trienoylglycerophosphocholine, Sn1-Lpc (18:3, Delta 9, 12, 15) [extracellular] + Orthophosphate [cytoplasm]
   Genes: Abcb4

5334. Transport of 1-Octadeca-Trienoylglycerophosphocholine, Sn1-Lpc (18:3, Delta 9, 12, 15), Vescicular
   1-Octadeca-Trienoylglycerophosphocholine, Sn1-Lpc (18:3, Delta 9, 12, 15) [extracellular] => 1-Octadeca-Trienoylglycerophosphocholine, Sn1-Lpc (18:3, Delta 9, 12, 15) [cytoplasm]

5335. Transport of 1-Octadeca-Trienoylglycerophosphocholine, Sn1-Lpc (18:3, Delta 9, 12, 15)
   Adenosine Triphosphate [cytoplasm] + Water [cytoplasm] + 1-Octadeca-Trienoylglycerophosphocholine, Sn1-Lpc (18:3, Delta 9, 12, 15) [cytoplasm] + 4.98752 prot_Q8BPY1 [cytoplasm] => Adenosine Diphosphate [cytoplasm] + Proton [cytoplasm] + 1-Octadeca-Trienoylglycerophosphocholine, Sn1-Lpc (18:3, Delta 9, 12, 15) [extracellular] + Orthophosphate [cytoplasm]
   Genes: Abca1

5336. Transport of 1-Octadeca-Trienoylglycerophosphocholine, Sn1-Lpc (18:3, Delta 9, 12, 15)
   Adenosine Triphosphate [cytoplasm] + Water [cytoplasm] + 1-Octadeca-Trienoylglycerophosphocholine, Sn1-Lpc (18:3, Delta 9, 12, 15) [cytoplasm] + 0.215433 prot_A0A494B9Z8 [cytoplasm] => Adenosine Diphosphate [cytoplasm] + Proton [cytoplasm] + 1-Octadeca-Trienoylglycerophosphocholine, Sn1-Lpc (18:3, Delta 9, 12, 15) [extracellular] + Orthophosphate [cytoplasm]
   Genes: Atp8b1

5337. Transport of 1-Octadeca-Trienoylglycerophosphocholine, Sn1-Lpc (18:3, Delta 9, 12, 15)
   Adenosine Triphosphate [cytoplasm] + Water [cytoplasm] + 1-Octadeca-Trienoylglycerophosphocholine, Sn1-Lpc (18:3, Delta 9, 12, 15) [cytoplasm] + 0.426654 prot_E9Q114 [cytoplasm] => Adenosine Diphosphate [cytoplasm] + Proton [cytoplasm] + 1-Octadeca-Trienoylglycerophosphocholine, Sn1-Lpc (18:3, Delta 9, 12, 15) [extracellular] + Orthophosphate [cytoplasm]
   Genes: Atp8b2

5338. Transport of 1-Octadeca-Trienoylglycerophosphocholine, Sn1-Lpc (18:3, Delta 9, 12, 15)
   Adenosine Triphosphate [cytoplasm] + Water [cytoplasm] + 1-Octadeca-Trienoylglycerophosphocholine, Sn1-Lpc (18:3, Delta 9, 12, 15) [cytoplasm] + 0.483709 prot_A0A140LHF0 [cytoplasm] => Adenosine Diphosphate [cytoplasm] + Proton [cytoplasm] + 1-Octadeca-Trienoylglycerophosphocholine, Sn1-Lpc (18:3, Delta 9, 12, 15) [extracellular] + Orthophosphate [cytoplasm]
   Genes: Atp10a

5339. Transport of 1-NoNADecanoylglycerophosphocholine, Sn1-Lpc (19:0)
   Adenosine Triphosphate [cytoplasm] + Water [cytoplasm] + 1-Nonadecanoylglycerophosphocholine, Sn1-Lpc (19:0) [cytoplasm] + 0.446847 prot_Q3TN75 [cytoplasm] => Adenosine Diphosphate [cytoplasm] + Proton [cytoplasm] + 1-Nonadecanoylglycerophosphocholine, Sn1-Lpc (19:0) [extracellular] + Orthophosphate [cytoplasm]
   Genes: Abcb4

5340. Transport of 1-NoNADecanoylglycerophosphocholine, Sn1-Lpc (19:0), Vescicular
   1-Nonadecanoylglycerophosphocholine, Sn1-Lpc (19:0) [extracellular] => 1-Nonadecanoylglycerophosphocholine, Sn1-Lpc (19:0) [cytoplasm]

5341. Transport of 1-NoNADecanoylglycerophosphocholine, Sn1-Lpc (19:0)
   Adenosine Triphosphate [cytoplasm] + Water [cytoplasm] + 1-Nonadecanoylglycerophosphocholine, Sn1-Lpc (19:0) [cytoplasm] + 4.98752 prot_Q8BPY1 [cytoplasm] => Adenosine Diphosphate [cytoplasm] + Proton [cytoplasm] + 1-Nonadecanoylglycerophosphocholine, Sn1-Lpc (19:0) [extracellular] + Orthophosphate [cytoplasm]
   Genes: Abca1

5342. Transport of 1-NoNADecanoylglycerophosphocholine, Sn1-Lpc (19:0)
   Adenosine Triphosphate [cytoplasm] + Water [cytoplasm] + 1-Nonadecanoylglycerophosphocholine, Sn1-Lpc (19:0) [cytoplasm] + 0.215433 prot_A0A494B9Z8 [cytoplasm] => Adenosine Diphosphate [cytoplasm] + Proton [cytoplasm] + 1-Nonadecanoylglycerophosphocholine, Sn1-Lpc (19:0) [extracellular] + Orthophosphate [cytoplasm]
   Genes: Atp8b1

5343. Transport of 1-NoNADecanoylglycerophosphocholine, Sn1-Lpc (19:0)
   Adenosine Triphosphate [cytoplasm] + Water [cytoplasm] + 1-Nonadecanoylglycerophosphocholine, Sn1-Lpc (19:0) [cytoplasm] + 0.426654 prot_E9Q114 [cytoplasm] => Adenosine Diphosphate [cytoplasm] + Proton [cytoplasm] + 1-Nonadecanoylglycerophosphocholine, Sn1-Lpc (19:0) [extracellular] + Orthophosphate [cytoplasm]
   Genes: Atp8b2

5344. Transport of 1-NoNADecanoylglycerophosphocholine, Sn1-Lpc (19:0)
   Adenosine Triphosphate [cytoplasm] + Water [cytoplasm] + 1-Nonadecanoylglycerophosphocholine, Sn1-Lpc (19:0) [cytoplasm] + 0.483709 prot_A0A140LHF0 [cytoplasm] => Adenosine Diphosphate [cytoplasm] + Proton [cytoplasm] + 1-Nonadecanoylglycerophosphocholine, Sn1-Lpc (19:0) [extracellular] + Orthophosphate [cytoplasm]
   Genes: Atp10a

5345. Transport of 1-Eicosenoylglycerophosphocholine (Delta 11) , Sn1-Lpc (20:1)
   Adenosine Triphosphate [cytoplasm] + Water [cytoplasm] + 1-Eicosenoylglycerophosphocholine (Delta 11) ,Sn1-Lpc (20:1) [cytoplasm] + 0.446847 prot_Q3TN75 [cytoplasm] => Adenosine Diphosphate [cytoplasm] + Proton [cytoplasm] + 1-Eicosenoylglycerophosphocholine (Delta 11) ,Sn1-Lpc (20:1) [extracellular] + Orthophosphate [cytoplasm]
   Genes: Abcb4

5346. Transport of 1-Eicosenoylglycerophosphocholine (Delta 11) , Sn1-Lpc (20:1), Vescicular
   1-Eicosenoylglycerophosphocholine (Delta 11) ,Sn1-Lpc (20:1) [extracellular] => 1-Eicosenoylglycerophosphocholine (Delta 11) ,Sn1-Lpc (20:1) [cytoplasm]

5347. Transport of 1-Eicosenoylglycerophosphocholine (Delta 11) , Sn1-Lpc (20:1)
   Adenosine Triphosphate [cytoplasm] + Water [cytoplasm] + 1-Eicosenoylglycerophosphocholine (Delta 11) ,Sn1-Lpc (20:1) [cytoplasm] + 4.98752 prot_Q8BPY1 [cytoplasm] => Adenosine Diphosphate [cytoplasm] + Proton [cytoplasm] + 1-Eicosenoylglycerophosphocholine (Delta 11) ,Sn1-Lpc (20:1) [extracellular] + Orthophosphate [cytoplasm]
   Genes: Abca1

5348. Transport of 1-Eicosenoylglycerophosphocholine (Delta 11) , Sn1-Lpc (20:1)
   Adenosine Triphosphate [cytoplasm] + Water [cytoplasm] + 1-Eicosenoylglycerophosphocholine (Delta 11) ,Sn1-Lpc (20:1) [cytoplasm] + 0.215433 prot_A0A494B9Z8 [cytoplasm] => Adenosine Diphosphate [cytoplasm] + Proton [cytoplasm] + 1-Eicosenoylglycerophosphocholine (Delta 11) ,Sn1-Lpc (20:1) [extracellular] + Orthophosphate [cytoplasm]
   Genes: Atp8b1

5349. Transport of 1-Eicosenoylglycerophosphocholine (Delta 11) , Sn1-Lpc (20:1)
   Adenosine Triphosphate [cytoplasm] + Water [cytoplasm] + 1-Eicosenoylglycerophosphocholine (Delta 11) ,Sn1-Lpc (20:1) [cytoplasm] + 0.426654 prot_E9Q114 [cytoplasm] => Adenosine Diphosphate [cytoplasm] + Proton [cytoplasm] + 1-Eicosenoylglycerophosphocholine (Delta 11) ,Sn1-Lpc (20:1) [extracellular] + Orthophosphate [cytoplasm]
   Genes: Atp8b2

5350. Transport of 1-Eicosenoylglycerophosphocholine (Delta 11) , Sn1-Lpc (20:1)
   Adenosine Triphosphate [cytoplasm] + Water [cytoplasm] + 1-Eicosenoylglycerophosphocholine (Delta 11) ,Sn1-Lpc (20:1) [cytoplasm] + 0.483709 prot_A0A140LHF0 [cytoplasm] => Adenosine Diphosphate [cytoplasm] + Proton [cytoplasm] + 1-Eicosenoylglycerophosphocholine (Delta 11) ,Sn1-Lpc (20:1) [extracellular] + Orthophosphate [cytoplasm]
   Genes: Atp10a

5351. Transport of 1-Dihomo-Linolenoylglycerophosphocholine (20:3, Delta 8, 11, 14), Lysopc A C20:3
   Adenosine Triphosphate [cytoplasm] + Water [cytoplasm] + 1-Dihomo-Linolenoylglycerophosphocholine (20:3, Delta 8, 11, 14), Lysopc A C20:3 [cytoplasm] + 0.446847 prot_Q3TN75 [cytoplasm] => Adenosine Diphosphate [cytoplasm] + Proton [cytoplasm] + 1-Dihomo-Linolenoylglycerophosphocholine (20:3, Delta 8, 11, 14), Lysopc A C20:3 [extracellular] + Orthophosphate [cytoplasm]
   Genes: Abcb4

5352. Transport of 1-Dihomo-Linolenoylglycerophosphocholine (20:3, Delta 8, 11, 14), Lysopc A C20:3, Vescicular
   1-Dihomo-Linolenoylglycerophosphocholine (20:3, Delta 8, 11, 14), Lysopc A C20:3 [extracellular] => 1-Dihomo-Linolenoylglycerophosphocholine (20:3, Delta 8, 11, 14), Lysopc A C20:3 [cytoplasm]

5353. Transport of 1-Dihomo-Linolenoylglycerophosphocholine (20:3, Delta 8, 11, 14), Lysopc A C20:3
   Adenosine Triphosphate [cytoplasm] + Water [cytoplasm] + 1-Dihomo-Linolenoylglycerophosphocholine (20:3, Delta 8, 11, 14), Lysopc A C20:3 [cytoplasm] + 4.98752 prot_Q8BPY1 [cytoplasm] => Adenosine Diphosphate [cytoplasm] + Proton [cytoplasm] + 1-Dihomo-Linolenoylglycerophosphocholine (20:3, Delta 8, 11, 14), Lysopc A C20:3 [extracellular] + Orthophosphate [cytoplasm]
   Genes: Abca1

5354. Transport of 1-Dihomo-Linolenoylglycerophosphocholine (20:3, Delta 8, 11, 14), Lysopc A C20:3
   Adenosine Triphosphate [cytoplasm] + Water [cytoplasm] + 1-Dihomo-Linolenoylglycerophosphocholine (20:3, Delta 8, 11, 14), Lysopc A C20:3 [cytoplasm] + 0.215433 prot_A0A494B9Z8 [cytoplasm] => Adenosine Diphosphate [cytoplasm] + Proton [cytoplasm] + 1-Dihomo-Linolenoylglycerophosphocholine (20:3, Delta 8, 11, 14), Lysopc A C20:3 [extracellular] + Orthophosphate [cytoplasm]
   Genes: Atp8b1

5355. Transport of 1-Dihomo-Linolenoylglycerophosphocholine (20:3, Delta 8, 11, 14), Lysopc A C20:3
   Adenosine Triphosphate [cytoplasm] + Water [cytoplasm] + 1-Dihomo-Linolenoylglycerophosphocholine (20:3, Delta 8, 11, 14), Lysopc A C20:3 [cytoplasm] + 0.426654 prot_E9Q114 [cytoplasm] => Adenosine Diphosphate [cytoplasm] + Proton [cytoplasm] + 1-Dihomo-Linolenoylglycerophosphocholine (20:3, Delta 8, 11, 14), Lysopc A C20:3 [extracellular] + Orthophosphate [cytoplasm]
   Genes: Atp8b2

5356. Transport of 1-Dihomo-Linolenoylglycerophosphocholine (20:3, Delta 8, 11, 14), Lysopc A C20:3
   Adenosine Triphosphate [cytoplasm] + Water [cytoplasm] + 1-Dihomo-Linolenoylglycerophosphocholine (20:3, Delta 8, 11, 14), Lysopc A C20:3 [cytoplasm] + 0.483709 prot_A0A140LHF0 [cytoplasm] => Adenosine Diphosphate [cytoplasm] + Proton [cytoplasm] + 1-Dihomo-Linolenoylglycerophosphocholine (20:3, Delta 8, 11, 14), Lysopc A C20:3 [extracellular] + Orthophosphate [cytoplasm]
   Genes: Atp10a

5357. Transport of 1-Eicosatetraenoylglycerophosphocholine (Delta 8, 11, 14, 17), Sn1-Lpc (20:4)
   Adenosine Triphosphate [cytoplasm] + Water [cytoplasm] + 1-Eicosatetraenoylglycerophosphocholine (Delta 8, 11, 14, 17), Sn1-Lpc (20:4) [cytoplasm] + 0.446847 prot_Q3TN75 [cytoplasm] => Adenosine Diphosphate [cytoplasm] + Proton [cytoplasm] + 1-Eicosatetraenoylglycerophosphocholine (Delta 8, 11, 14, 17), Sn1-Lpc (20:4) [extracellular] + Orthophosphate [cytoplasm]
   Genes: Abcb4

5358. Transport of 1-Eicosatetraenoylglycerophosphocholine (Delta 8, 11, 14, 17), Sn1-Lpc (20:4), Vescicular
   1-Eicosatetraenoylglycerophosphocholine (Delta 8, 11, 14, 17), Sn1-Lpc (20:4) [extracellular] => 1-Eicosatetraenoylglycerophosphocholine (Delta 8, 11, 14, 17), Sn1-Lpc (20:4) [cytoplasm]

5359. Transport of 1-Eicosatetraenoylglycerophosphocholine (Delta 8, 11, 14, 17), Sn1-Lpc (20:4)
   Adenosine Triphosphate [cytoplasm] + Water [cytoplasm] + 1-Eicosatetraenoylglycerophosphocholine (Delta 8, 11, 14, 17), Sn1-Lpc (20:4) [cytoplasm] + 4.98752 prot_Q8BPY1 [cytoplasm] => Adenosine Diphosphate [cytoplasm] + Proton [cytoplasm] + 1-Eicosatetraenoylglycerophosphocholine (Delta 8, 11, 14, 17), Sn1-Lpc (20:4) [extracellular] + Orthophosphate [cytoplasm]
   Genes: Abca1

5360. Transport of 1-Eicosatetraenoylglycerophosphocholine (Delta 8, 11, 14, 17), Sn1-Lpc (20:4)
   Adenosine Triphosphate [cytoplasm] + Water [cytoplasm] + 1-Eicosatetraenoylglycerophosphocholine (Delta 8, 11, 14, 17), Sn1-Lpc (20:4) [cytoplasm] + 0.215433 prot_A0A494B9Z8 [cytoplasm] => Adenosine Diphosphate [cytoplasm] + Proton [cytoplasm] + 1-Eicosatetraenoylglycerophosphocholine (Delta 8, 11, 14, 17), Sn1-Lpc (20:4) [extracellular] + Orthophosphate [cytoplasm]
   Genes: Atp8b1

5361. Transport of 1-Eicosatetraenoylglycerophosphocholine (Delta 8, 11, 14, 17), Sn1-Lpc (20:4)
   Adenosine Triphosphate [cytoplasm] + Water [cytoplasm] + 1-Eicosatetraenoylglycerophosphocholine (Delta 8, 11, 14, 17), Sn1-Lpc (20:4) [cytoplasm] + 0.426654 prot_E9Q114 [cytoplasm] => Adenosine Diphosphate [cytoplasm] + Proton [cytoplasm] + 1-Eicosatetraenoylglycerophosphocholine (Delta 8, 11, 14, 17), Sn1-Lpc (20:4) [extracellular] + Orthophosphate [cytoplasm]
   Genes: Atp8b2

5362. Transport of 1-Eicosatetraenoylglycerophosphocholine (Delta 8, 11, 14, 17), Sn1-Lpc (20:4)
   Adenosine Triphosphate [cytoplasm] + Water [cytoplasm] + 1-Eicosatetraenoylglycerophosphocholine (Delta 8, 11, 14, 17), Sn1-Lpc (20:4) [cytoplasm] + 0.483709 prot_A0A140LHF0 [cytoplasm] => Adenosine Diphosphate [cytoplasm] + Proton [cytoplasm] + 1-Eicosatetraenoylglycerophosphocholine (Delta 8, 11, 14, 17), Sn1-Lpc (20:4) [extracellular] + Orthophosphate [cytoplasm]
   Genes: Atp10a

5363. Transport of 1-Eicosapentenoylglycerophosphocholine (Delta 5, 8, 11, 14, 17), Sn1-Lpc (20:5)
   Adenosine Triphosphate [cytoplasm] + Water [cytoplasm] + 1-Eicosapentenoylglycerophosphocholine (Delta 5, 8, 11, 14, 17), Sn1-Lpc (20:5) [cytoplasm] + 0.446847 prot_Q3TN75 [cytoplasm] => Adenosine Diphosphate [cytoplasm] + Proton [cytoplasm] + 1-Eicosapentenoylglycerophosphocholine (Delta 5, 8, 11, 14, 17), Sn1-Lpc (20:5) [extracellular] + Orthophosphate [cytoplasm]
   Genes: Abcb4

5364. Transport of 1-Eicosapentenoylglycerophosphocholine (Delta 5, 8, 11, 14, 17), Sn1-Lpc (20:5), Vescicular
   1-Eicosapentenoylglycerophosphocholine (Delta 5, 8, 11, 14, 17), Sn1-Lpc (20:5) [extracellular] => 1-Eicosapentenoylglycerophosphocholine (Delta 5, 8, 11, 14, 17), Sn1-Lpc (20:5) [cytoplasm]

5365. Transport of 1-Eicosapentenoylglycerophosphocholine (Delta 5, 8, 11, 14, 17), Sn1-Lpc (20:5)
   Adenosine Triphosphate [cytoplasm] + Water [cytoplasm] + 1-Eicosapentenoylglycerophosphocholine (Delta 5, 8, 11, 14, 17), Sn1-Lpc (20:5) [cytoplasm] + 4.98752 prot_Q8BPY1 [cytoplasm] => Adenosine Diphosphate [cytoplasm] + Proton [cytoplasm] + 1-Eicosapentenoylglycerophosphocholine (Delta 5, 8, 11, 14, 17), Sn1-Lpc (20:5) [extracellular] + Orthophosphate [cytoplasm]
   Genes: Abca1

5366. Transport of 1-Eicosapentenoylglycerophosphocholine (Delta 5, 8, 11, 14, 17), Sn1-Lpc (20:5)
   Adenosine Triphosphate [cytoplasm] + Water [cytoplasm] + 1-Eicosapentenoylglycerophosphocholine (Delta 5, 8, 11, 14, 17), Sn1-Lpc (20:5) [cytoplasm] + 0.215433 prot_A0A494B9Z8 [cytoplasm] => Adenosine Diphosphate [cytoplasm] + Proton [cytoplasm] + 1-Eicosapentenoylglycerophosphocholine (Delta 5, 8, 11, 14, 17), Sn1-Lpc (20:5) [extracellular] + Orthophosphate [cytoplasm]
   Genes: Atp8b1

5367. Transport of 1-Eicosapentenoylglycerophosphocholine (Delta 5, 8, 11, 14, 17), Sn1-Lpc (20:5)
   Adenosine Triphosphate [cytoplasm] + Water [cytoplasm] + 1-Eicosapentenoylglycerophosphocholine (Delta 5, 8, 11, 14, 17), Sn1-Lpc (20:5) [cytoplasm] + 0.426654 prot_E9Q114 [cytoplasm] => Adenosine Diphosphate [cytoplasm] + Proton [cytoplasm] + 1-Eicosapentenoylglycerophosphocholine (Delta 5, 8, 11, 14, 17), Sn1-Lpc (20:5) [extracellular] + Orthophosphate [cytoplasm]
   Genes: Atp8b2

5368. Transport of 1-Eicosapentenoylglycerophosphocholine (Delta 5, 8, 11, 14, 17), Sn1-Lpc (20:5)
   Adenosine Triphosphate [cytoplasm] + Water [cytoplasm] + 1-Eicosapentenoylglycerophosphocholine (Delta 5, 8, 11, 14, 17), Sn1-Lpc (20:5) [cytoplasm] + 0.483709 prot_A0A140LHF0 [cytoplasm] => Adenosine Diphosphate [cytoplasm] + Proton [cytoplasm] + 1-Eicosapentenoylglycerophosphocholine (Delta 5, 8, 11, 14, 17), Sn1-Lpc (20:5) [extracellular] + Orthophosphate [cytoplasm]
   Genes: Atp10a

5369. Transport of 1-Docosatetraenoylglycerophosphocholine (Delta 7, 10, 13, 16), Sn1-Lpc (22:4)
   Adenosine Triphosphate [cytoplasm] + Water [cytoplasm] + 1-Docosatetraenoylglycerophosphocholine (Delta 7, 10, 13, 16), Sn1-Lpc (22:4) [cytoplasm] + 0.446847 prot_Q3TN75 [cytoplasm] => Adenosine Diphosphate [cytoplasm] + Proton [cytoplasm] + 1-Docosatetraenoylglycerophosphocholine (Delta 7, 10, 13, 16), Sn1-Lpc (22:4) [extracellular] + Orthophosphate [cytoplasm]
   Genes: Abcb4

5370. Transport of 1-Docosatetraenoylglycerophosphocholine (Delta 7, 10, 13, 16), Sn1-Lpc (22:4), Vescicular
   1-Docosatetraenoylglycerophosphocholine (Delta 7, 10, 13, 16), Sn1-Lpc (22:4) [extracellular] => 1-Docosatetraenoylglycerophosphocholine (Delta 7, 10, 13, 16), Sn1-Lpc (22:4) [cytoplasm]

5371. Transport of 1-Docosatetraenoylglycerophosphocholine (Delta 7, 10, 13, 16), Sn1-Lpc (22:4)
   Adenosine Triphosphate [cytoplasm] + Water [cytoplasm] + 1-Docosatetraenoylglycerophosphocholine (Delta 7, 10, 13, 16), Sn1-Lpc (22:4) [cytoplasm] + 4.98752 prot_Q8BPY1 [cytoplasm] => Adenosine Diphosphate [cytoplasm] + Proton [cytoplasm] + 1-Docosatetraenoylglycerophosphocholine (Delta 7, 10, 13, 16), Sn1-Lpc (22:4) [extracellular] + Orthophosphate [cytoplasm]
   Genes: Abca1

5372. Transport of 1-Docosatetraenoylglycerophosphocholine (Delta 7, 10, 13, 16), Sn1-Lpc (22:4)
   Adenosine Triphosphate [cytoplasm] + Water [cytoplasm] + 1-Docosatetraenoylglycerophosphocholine (Delta 7, 10, 13, 16), Sn1-Lpc (22:4) [cytoplasm] + 0.215433 prot_A0A494B9Z8 [cytoplasm] => Adenosine Diphosphate [cytoplasm] + Proton [cytoplasm] + 1-Docosatetraenoylglycerophosphocholine (Delta 7, 10, 13, 16), Sn1-Lpc (22:4) [extracellular] + Orthophosphate [cytoplasm]
   Genes: Atp8b1

5373. Transport of 1-Docosatetraenoylglycerophosphocholine (Delta 7, 10, 13, 16), Sn1-Lpc (22:4)
   Adenosine Triphosphate [cytoplasm] + Water [cytoplasm] + 1-Docosatetraenoylglycerophosphocholine (Delta 7, 10, 13, 16), Sn1-Lpc (22:4) [cytoplasm] + 0.426654 prot_E9Q114 [cytoplasm] => Adenosine Diphosphate [cytoplasm] + Proton [cytoplasm] + 1-Docosatetraenoylglycerophosphocholine (Delta 7, 10, 13, 16), Sn1-Lpc (22:4) [extracellular] + Orthophosphate [cytoplasm]
   Genes: Atp8b2

5374. Transport of 1-Docosatetraenoylglycerophosphocholine (Delta 7, 10, 13, 16), Sn1-Lpc (22:4)
   Adenosine Triphosphate [cytoplasm] + Water [cytoplasm] + 1-Docosatetraenoylglycerophosphocholine (Delta 7, 10, 13, 16), Sn1-Lpc (22:4) [cytoplasm] + 0.483709 prot_A0A140LHF0 [cytoplasm] => Adenosine Diphosphate [cytoplasm] + Proton [cytoplasm] + 1-Docosatetraenoylglycerophosphocholine (Delta 7, 10, 13, 16), Sn1-Lpc (22:4) [extracellular] + Orthophosphate [cytoplasm]
   Genes: Atp10a

5375. Transport of 1-Docosapentenoylglycerophosphocholine (Delta 4, 7, 10, 13, 16), Sn1-Lpc (22:5)-W6
   Adenosine Triphosphate [cytoplasm] + Water [cytoplasm] + 1-Docosapentenoylglycerophosphocholine (Delta 4, 7, 10, 13, 16), Sn1-Lpc (22:5)-W6 [cytoplasm] + 0.446847 prot_Q3TN75 [cytoplasm] => Adenosine Diphosphate [cytoplasm] + Proton [cytoplasm] + 1-Docosapentenoylglycerophosphocholine (Delta 4, 7, 10, 13, 16), Sn1-Lpc (22:5)-W6 [extracellular] + Orthophosphate [cytoplasm]
   Genes: Abcb4

5376. Transport of 1-Docosapentenoylglycerophosphocholine (Delta 4, 7, 10, 13, 16), Sn1-Lpc (22:5)-W6, Vescicular
   1-Docosapentenoylglycerophosphocholine (Delta 4, 7, 10, 13, 16), Sn1-Lpc (22:5)-W6 [extracellular] => 1-Docosapentenoylglycerophosphocholine (Delta 4, 7, 10, 13, 16), Sn1-Lpc (22:5)-W6 [cytoplasm]

5377. Transport of 1-Docosapentenoylglycerophosphocholine (Delta 4, 7, 10, 13, 16), Sn1-Lpc (22:5)-W6
   Adenosine Triphosphate [cytoplasm] + Water [cytoplasm] + 1-Docosapentenoylglycerophosphocholine (Delta 4, 7, 10, 13, 16), Sn1-Lpc (22:5)-W6 [cytoplasm] + 4.98752 prot_Q8BPY1 [cytoplasm] => Adenosine Diphosphate [cytoplasm] + Proton [cytoplasm] + 1-Docosapentenoylglycerophosphocholine (Delta 4, 7, 10, 13, 16), Sn1-Lpc (22:5)-W6 [extracellular] + Orthophosphate [cytoplasm]
   Genes: Abca1

5378. Transport of 1-Docosapentenoylglycerophosphocholine (Delta 4, 7, 10, 13, 16), Sn1-Lpc (22:5)-W6
   Adenosine Triphosphate [cytoplasm] + Water [cytoplasm] + 1-Docosapentenoylglycerophosphocholine (Delta 4, 7, 10, 13, 16), Sn1-Lpc (22:5)-W6 [cytoplasm] + 0.215433 prot_A0A494B9Z8 [cytoplasm] => Adenosine Diphosphate [cytoplasm] + Proton [cytoplasm] + 1-Docosapentenoylglycerophosphocholine (Delta 4, 7, 10, 13, 16), Sn1-Lpc (22:5)-W6 [extracellular] + Orthophosphate [cytoplasm]
   Genes: Atp8b1

5379. Transport of 1-Docosapentenoylglycerophosphocholine (Delta 4, 7, 10, 13, 16), Sn1-Lpc (22:5)-W6
   Adenosine Triphosphate [cytoplasm] + Water [cytoplasm] + 1-Docosapentenoylglycerophosphocholine (Delta 4, 7, 10, 13, 16), Sn1-Lpc (22:5)-W6 [cytoplasm] + 0.426654 prot_E9Q114 [cytoplasm] => Adenosine Diphosphate [cytoplasm] + Proton [cytoplasm] + 1-Docosapentenoylglycerophosphocholine (Delta 4, 7, 10, 13, 16), Sn1-Lpc (22:5)-W6 [extracellular] + Orthophosphate [cytoplasm]
   Genes: Atp8b2

5380. Transport of 1-Docosapentenoylglycerophosphocholine (Delta 4, 7, 10, 13, 16), Sn1-Lpc (22:5)-W6
   Adenosine Triphosphate [cytoplasm] + Water [cytoplasm] + 1-Docosapentenoylglycerophosphocholine (Delta 4, 7, 10, 13, 16), Sn1-Lpc (22:5)-W6 [cytoplasm] + 0.483709 prot_A0A140LHF0 [cytoplasm] => Adenosine Diphosphate [cytoplasm] + Proton [cytoplasm] + 1-Docosapentenoylglycerophosphocholine (Delta 4, 7, 10, 13, 16), Sn1-Lpc (22:5)-W6 [extracellular] + Orthophosphate [cytoplasm]
   Genes: Atp10a

5381. Transport of 1-Docosapentenoylglycerophosphocholine (Delta 7, 10, 13, 16, 19), Sn1-Lpc (22:5)-W3
   Adenosine Triphosphate [cytoplasm] + Water [cytoplasm] + 1-Docosapentenoylglycerophosphocholine (Delta 7, 10, 13, 16, 19), Sn1-Lpc (22:5)-W3 [cytoplasm] + 0.446847 prot_Q3TN75 [cytoplasm] => Adenosine Diphosphate [cytoplasm] + Proton [cytoplasm] + 1-Docosapentenoylglycerophosphocholine (Delta 7, 10, 13, 16, 19), Sn1-Lpc (22:5)-W3 [extracellular] + Orthophosphate [cytoplasm]
   Genes: Abcb4

5382. Transport of 1-Docosapentenoylglycerophosphocholine (Delta 7, 10, 13, 16, 19), Sn1-Lpc (22:5)-W3, Vescicular
   1-Docosapentenoylglycerophosphocholine (Delta 7, 10, 13, 16, 19), Sn1-Lpc (22:5)-W3 [extracellular] => 1-Docosapentenoylglycerophosphocholine (Delta 7, 10, 13, 16, 19), Sn1-Lpc (22:5)-W3 [cytoplasm]

5383. Transport of 1-Docosapentenoylglycerophosphocholine (Delta 7, 10, 13, 16, 19), Sn1-Lpc (22:5)-W3
   Adenosine Triphosphate [cytoplasm] + Water [cytoplasm] + 1-Docosapentenoylglycerophosphocholine (Delta 7, 10, 13, 16, 19), Sn1-Lpc (22:5)-W3 [cytoplasm] + 4.98752 prot_Q8BPY1 [cytoplasm] => Adenosine Diphosphate [cytoplasm] + Proton [cytoplasm] + 1-Docosapentenoylglycerophosphocholine (Delta 7, 10, 13, 16, 19), Sn1-Lpc (22:5)-W3 [extracellular] + Orthophosphate [cytoplasm]
   Genes: Abca1

5384. Transport of 1-Docosapentenoylglycerophosphocholine (Delta 7, 10, 13, 16, 19), Sn1-Lpc (22:5)-W3
   Adenosine Triphosphate [cytoplasm] + Water [cytoplasm] + 1-Docosapentenoylglycerophosphocholine (Delta 7, 10, 13, 16, 19), Sn1-Lpc (22:5)-W3 [cytoplasm] + 0.215433 prot_A0A494B9Z8 [cytoplasm] => Adenosine Diphosphate [cytoplasm] + Proton [cytoplasm] + 1-Docosapentenoylglycerophosphocholine (Delta 7, 10, 13, 16, 19), Sn1-Lpc (22:5)-W3 [extracellular] + Orthophosphate [cytoplasm]
   Genes: Atp8b1